1476973.0 (lanl/friendlyNets): Vitamin B6 metabolism
Organism: Peptostreptococcaceae bacterium VA2
3 reactions and 5 genes.
The model file names no subsystems; reactions are grouped by the subsystem or pathway that their identifiers have in BiGG, VMH, KEGG or MetaCyc, so a group may be only a fragment of its pathway.

- 4-(Phosphonooxy)-threonine + H2O -> 4-Hydroxy-L-threonine + Phosphate in the cytosol. O-Phospho-4-hydroxy-L-threonine phospho-lyase (adding water) (EC 4.2.3.1), encoded by MCT4584034.1.
- L-Glutamine + Glyceraldehyde3-phosphate + D-Ribulose5-phosphate -> 3 H2O + Phosphate + Pyridoxal phosphate + L-Glutamate + H+ in the cytosol. Pyridoxal 5-phosphate synthase, encoded by MCT4583925.1 or MCT4583926.1.
- Pyridoxal phosphate + H2O -> Pyridoxal + Phosphate in the cytosol. pyridoxal-5'-phosphate phosphohydrolase (EC 3.1.3.74), encoded by MCT4586168.1 or MCT4585310.1.